Terpenoid backbone biosynthesis - Streptococcus gallolyticus subsp. gallolyticus ATCC 43143
KEGG pathway sgt00900
Organism: Streptococcus gallolyticus subsp. gallolyticus ATCC 43143 (Prokaryotes > Bacteria > Bacilli > Streptococcus)
Derived from the reference map by orthology, which does not show that the pathway is active here.
Class: Metabolism > Metabolism of terpenoids and polyketides

Terpenoids, also known as isoprenoids, are a large class of natural products consisting of isoprene (C5) units. There are two biosynthetic pathways, the mevalonate pathway and the non-mevalonate pathway or the MEP/DOXP pathway, for the terpenoid building blocks: isopentenyl diphosphate (IPP) and dimethylallyl diphosphate (DMAPP). The action of prenyltransferases then generates higher-order building blocks: geranyl diphosphate (GPP), farsenyl diphosphate (FPP), and geranylgeranyl diphosphate (GGPP), which are the precursors of monoterpenoids (C10), sesquiterpenoids (C15), and diterpenoids (C20), respectively. Condensation of these building blocks gives rise to the precursors of sterols (C30) and carotenoids (C40). The MEP/DOXP pathway is absent in higher animals and fungi, but in green plants the MEP/DOXP and mevalonate pathways co-exist in separate cellular compartments. The MEP/DOXP pathway, operating in the plastids, is responsible for the formation of essential oil monoterpenes and linalyl acetate, some sesquiterpenes, diterpenes, and carotenoids and phytol. The mevalonate pathway, operating in the cytosol, gives rise to triterpenes, sterols, and most sesquiterpenes.

C10-C20 isoprenoid biosynthesis, bacteria (module M00364, complete in this genome)
1) Dimethylallyl diphosphate + Isopentenyl diphosphate => Geranyl diphosphate. Dimethylallyl diphosphate + Isopentenyl diphosphate <=> Diphosphate + Geranyl diphosphate (R01658, EC 2.5.1.1). Catalysed by geranylgeranyl diphosphate synthase, type II: ispA (SGGB_0604).
2) Geranyl diphosphate + Isopentenyl diphosphate => trans,trans-Farnesyl diphosphate. Geranyl diphosphate + Isopentenyl diphosphate <=> Diphosphate + trans,trans-Farnesyl diphosphate (R02003, EC 2.5.1.10). Catalysed by geranylgeranyl diphosphate synthase, type II: ispA.
3) trans,trans-Farnesyl diphosphate + Isopentenyl diphosphate => Geranylgeranyl diphosphate. trans,trans-Farnesyl diphosphate + Isopentenyl diphosphate <=> Diphosphate + Geranylgeranyl diphosphate (R02061, EC 2.5.1.29). Catalysed by geranylgeranyl diphosphate synthase, type II: ispA.

C5 isoprenoid biosynthesis, mevalonate pathway (module M00095, partly present)
1) Acetyl-CoA <=> Acetoacetyl-CoA. Reaction R00238. No gene is listed for this step.
2) Acetoacetyl-CoA + Acetyl-CoA => (S)-3-Hydroxy-3-methylglutaryl-CoA. (S)-3-Hydroxy-3-methylglutaryl-CoA + CoA <=> Acetyl-CoA + H2O + Acetoacetyl-CoA (R01978, EC 2.3.3.10). Catalysed by hydroxymethylglutaryl-CoA synthase: mvaS (SGGB_1253).
3) (S)-3-Hydroxy-3-methylglutaryl-CoA => (R)-Mevalonate. Reaction R02082. No gene is listed for this step.
4) (R)-Mevalonate => (R)-5-Phosphomevalonate. ATP + (R)-Mevalonate <=> ADP + (R)-5-Phosphomevalonate (R02245, EC 2.7.1.36). Catalysed by mevalonate kinase: mvaK1 (SGGB_1260).
5) (R)-5-Phosphomevalonate => (R)-5-Diphosphomevalonate. ATP + (R)-5-Phosphomevalonate <=> ADP + (R)-5-Diphosphomevalonate (R03245, EC 2.7.4.2). Catalysed by phosphomevalonate kinase: mvaK2 (SGGB_1258).
6) (R)-5-Diphosphomevalonate => Isopentenyl diphosphate. ATP + (R)-5-Diphosphomevalonate <=> ADP + Orthophosphate + Isopentenyl diphosphate + CO2 (R01121, EC 4.1.1.33). Catalysed by diphosphomevalonate decarboxylase: mvaD (SGGB_1259).
7) Isopentenyl diphosphate <=> Dimethylallyl diphosphate (R01123, EC 5.3.3.2). Catalysed by isopentenyl-diphosphate Delta-isomerase: idi (SGGB_1257).

Further reactions
(S)-3-Hydroxy-3-methylglutaryl-CoA <=> (R)-Mevalonate. (R)-Mevalonate + CoA + 2 NAD+ <=> (S)-3-Hydroxy-3-methylglutaryl-CoA + 2 NADH + 2 H+ (R02081, EC 1.1.1.88). Catalysed by hydroxymethylglutaryl-CoA reductase: mvaA (SGGB_1254).
D-Glyceraldehyde 3-phosphate + Pyruvate <=> 1-Deoxy-D-xylulose 5-phosphate. Pyruvate + D-Glyceraldehyde 3-phosphate <=> 1-Deoxy-D-xylulose 5-phosphate + CO2 (R05636, EC 2.2.1.7). Catalysed by 1-deoxy-D-xylulose-5-phosphate synthase: dxs (SGGB_1302).
4-(Cytidine 5'-diphospho)-2-C-methyl-D-erythritol => 2-Phospho-4-(cytidine 5'-diphospho)-2-C-methyl-D-erythritol. 4-(Cytidine 5'-diphospho)-2-C-methyl-D-erythritol + ATP <=> 2-Phospho-4-(cytidine 5'-diphospho)-2-C-methyl-D-erythritol + ADP (R05634, EC 2.7.1.148). Catalysed by 4-diphosphocytidyl-2-C-methyl-D-erythritol kinase: ispE (SGGB_0078).
trans,trans-Farnesyl diphosphate => di-trans,poly-cis-Undecaprenyl diphosphate. trans,trans-Farnesyl diphosphate + 8 Isopentenyl diphosphate <=> di-trans,poly-cis-Undecaprenyl diphosphate + 8 Diphosphate (R06447, EC 2.5.1.31). Catalysed by undecaprenyl diphosphate synthase: uppS (SGGB_0247).

Compounds on the reference map, across all species
Pyruvate; Acetyl-CoA; D-Glyceraldehyde 3-phosphate; Isopentenyl diphosphate; Dimethylallyl diphosphate; Acetoacetyl-CoA; Geranyl diphosphate; Geranylgeranyl diphosphate; (S)-3-Hydroxy-3-methylglutaryl-CoA; (R)-Mevalonate; trans,trans-Farnesyl diphosphate; Dolichyl diphosphate; (R)-5-Phosphomevalonate; (2E,6E)-Farnesol; (R)-5-Diphosphomevalonate; all-trans-Hexaprenyl diphosphate; cis-1,4-Polyisoprene; 2-trans,6-trans-Farnesal; all-trans-Nonaprenyl diphosphate; all-trans-Octaprenyl diphosphate; all-trans-Heptaprenyl diphosphate; Protein C-terminal S-farnesyl-L-cysteine; di-trans,poly-cis-Undecaprenyl diphosphate; Protein C-terminal S-farnesyl-L-cysteine methyl ester; Phytyl diphosphate; ditrans,polycis-Polyprenyl diphosphate; 2-C-Methyl-D-erythritol 4-phosphate; 4-(Cytidine 5'-diphospho)-2-C-methyl-D-erythritol; 2-Phospho-4-(cytidine 5'-diphospho)-2-C-methyl-D-erythritol; 1-Deoxy-D-xylulose 5-phosphate; 2-C-Methyl-D-erythritol 2,4-cyclodiphosphate; 1-Hydroxy-2-methyl-2-butenyl 4-diphosphate; Isoprene; 2-cis,6-trans-Farnesyl diphosphate; all-trans-Decaprenyl diphosphate; trans,octacis-Decaprenyl diphosphate; Farnesylcysteine; 2-cis,6-cis-Farnesyl diphosphate; tritrans,heptacis-Undecaprenyl diphosphate; trans,polycis-Polyprenyl diphosphate; S-Farnesyl protein; trans,trans-Farnesyl phosphate; Isopentenyl phosphate; (R)-Mevalonate 3-phosphate; (R)-Mevalonate 3,5-bisphosphate

Modules complete in this genome
C10-C20 isoprenoid biosynthesis, bacteria (M00364)
